Cardiolipin Biosynthesis CL(8:0/15:0/i-21:0/i-24:0) (PW233704)

Organism: Homo sapiens
Category: Metabolic

Description
Cardiolipin (CL) is an important component of the inner mitochondrial membrane where it constitutes about 20% of the total lipid composition. It is essential for the optimal function of numerous enzymes that are involved in mitochondrial energy metabolism (Wikipedia). Cardiolipin biosynthesis occurs mainly in the mitochondria, but there also exists an alternative synthesis route for CDP-diacylglycerol that takes place in the endoplasmic reticulum. This second route may supplement this pathway. All membrane-localized enzymes are coloured dark green in the image. First, dihydroxyacetone phosphate (or glycerone phosphate) from glycolysis is used by the cytosolic enzyme glycerol-3-phosphate dehydrogenase [NAD(+)] to synthesize sn-glycerol 3-phosphate. Second, the mitochondrial outer membrane enzyme glycerol-3-phosphate acyltransferase esterifies an acyl-group to the sn-1 position of sn-glycerol 3-phosphate to form 1-acyl-sn-glycerol 3-phosphate (lysophosphatidic acid or LPA). Third, the enzyme 1-acyl-sn-glycerol-3-phosphate acyltransferase converts LPA into phosphatidic acid (PA or 1,2-diacyl-sn-glycerol 3-phosphate) by esterifying an acyl-group to the sn-2 position of the glycerol backbone. PA is then transferred to the inner mitochondrial membrane to continue cardiolipin synthesis. Fourth, magnesium-dependent phosphatidate cytidylyltransferase catalyzes the conversion of PA into CDP-diacylglycerol. Fifth, CDP-diacylglycerol--glycerol-3-phosphate 3-phosphatidyltransferase synthesizes phosphatidylglycerophosphate (PGP). Sixth, phosphatidylglycerophosphatase and protein-tyrosine phosphatase dephosphorylates PGP to form phosphatidylglycerol (PG). Last, cardiolipin synthase catalyzes the synthesis of cardiolipin by transferring a phosphatidyl group from a second CDP-diacylglycerol to PG. It requires a divalent metal cation cofactor.

Proteins
Glycerol-3-phosphate dehydrogenase [NAD(+)], cytoplasmic (GPD1, P21695); 1-Acyl-sn-glycerol-3-phosphate acyltransferase epsilon (AGPAT5, Q9NUQ2); Phosphatidate cytidylyltransferase 2 (CDS2, O95674); CDP-diacylglycerol--glycerol-3-phosphate 3-phosphatidyltransferase, mitochondrial (PGS1, Q32NB8); Phosphatidylglycerophosphatase and protein-tyrosine phosphatase 1 (PTPMT1, Q8WUK0); Cardiolipin synthase (CRLS1, Q9UJA2); Glycerol-3-phosphate acyltransferase

Genes in the diagram
GPAM

Metabolites
CDP-DG(i-21:0/i-24:0); Coenzyme A; Cytidine monophosphate; Cytidine triphosphate; Dihydroxyacetone phosphate; Glycerol 3-phosphate; Hydrogen Ion; LysoPA(8:0/0:0); NAD; NADH; Octanoyl-CoA; PA(8:0/15:0); Pentadecanoyl-CoA; PG(16:0/16:0); Phosphate; Pyrophosphate; Water

Reactions among these elements
1. Dihydroxyacetone phosphate + NADH => Glycerol 3-phosphate + NAD; catalyst: Glycerol-3-phosphate dehydrogenase [NAD(+)], cytoplasmic (GPD1)
2. Octanoyl-CoA + Glycerol 3-phosphate => Coenzyme A + LysoPA(8:0/0:0); catalyst: Glycerol-3-phosphate acyltransferase (GPAM)
3. LysoPA(8:0/0:0) + Pentadecanoyl-CoA => Coenzyme A + PA(8:0/15:0); catalyst: 1-Acyl-sn-glycerol-3-phosphate acyltransferase epsilon